One subsystem of Path2Models BMID000000141962, a genome-scale metabolic model of Rothia mucilaginosa (strain DY-18): 1 reaction and 2 genes.
The model assigns no subsystems; reactions are grouped by the KEGG pathway of their KEGG reaction, so a group may be only a fragment of its pathway. Arrows are two-way because the pipeline did not curate directions.

1. dTDPglucose 4,6-hydro-lyase, EC 4.2.1.46
   H2O + dTDP-4-dehydro-6-deoxy-alpha-D-glucose <-> dTDP-alpha-D-glucose  (intracellular)
   Genes: RMDY18_15720 or MetaCyc_GH63_1545_MONOMER
   KEGG R06513

Subsystem: Biosynthesis of vancomycin group antibiotics